One subsystem of HS (PaulineGHG/aucomana), a genome-scale metabolic model of an organism or community that the file does not name: 4 reactions and 8 genes.

reaction | equation | compartment | EC | gene rule | PMID
glucarate dehydratase | D-glucarate => H2O + 5-dehydro-4-deoxy-D-glucarate | cytosol | - | (EcHS_A2932) or (EcHS_A2931) | -
2-dehydro-3-deoxyglucarate aldolase | 5-dehydro-4-deoxy-D-glucarate <=> pyruvate + tartronate semialdehyde | cytosol | - | (EcHS_A3315) or (EcHS_A4579) | -
2-hydroxy-3-oxopropionate reductase | tartronate semialdehyde + NAD(P)H + H+ => D-glycerate + NAD(P)+ | cytosol | - | (EcHS_A3314) or (EcHS_A0583) | -
glycerate kinase | D-glycerate + ATP => 2-phospho-D-glycerate + ADP + H+ | cytosol | - | (EcHS_A0587) or (EcHS_A3313) | -

Subsystem: D-glucarate degradation I